One subsystem of SRR9275262.asm1 (Gibbons-Lab/2021_microbiome_course_data), a genome-scale metabolic model of an organism or community that the file does not name: 37 reactions and 22 genes.
The model file names no subsystems; reactions are grouped by the subsystem or pathway that their identifiers have in BiGG, VMH, KEGG or MetaCyc, so a group may be only a fragment of its pathway.

reaction | equation | compartment | EC | gene rule | PMID
Acetylglutamate kinase | N-Acetyl-L-glutamate + ATP -> N-Acetyl-L-glutamyl 5-phosphate + ADP | cytosol | 2.7.2.8 | k141_9_63 | -
N-acetyl-g-glutamyl-phosphate reductase | N-Acetyl-L-glutamate 5-semialdehyde + NADP+ + Phosphate <-> N-Acetyl-L-glutamyl 5-phosphate + H+ + NADPH | cytosol | 1.2.1.38 | k141_26_55 | -
Acetylornithine transaminase | N2-Acetyl-L-ornithine + 2-Oxoglutarate <-> N-Acetyl-L-glutamate 5-semialdehyde + L-Glutamate | cytosol | 2.6.1.11 | k141_115_137 or k141_26_56 | -
Glutamate 5-kinase | ATP + L-Glutamate -> ADP + L-Glutamate 5-phosphate | cytosol | 2.7.2.11 | k141_105_5 or k141_105_6 | -
Glutamate-5-semialdehyde dehydrogenase | L-Glutamate 5-phosphate + H+ + NADPH -> L-Glutamate 5-semialdehyde + NADP+ + Phosphate | cytosol | 1.2.1.41 | k141_105_6 | -
L-glutamate 5-semialdehyde dehydratase (spontaneous) | L-Glutamate 5-semialdehyde -> 1-Pyrroline-5-carboxylate + H2O + H+ | cytosol | - | none (spontaneous) | -
1-pyrroline-5-carboxylate dehydrogenase | 1-Pyrroline-5-carboxylate + 2 H2O + NAD+ -> L-Glutamate + H+ + NADH | cytosol | 1.2.1.88, 1.5.1.12 | k141_147_31 | -
Ornithine transaminase | 2-Oxoglutarate + Ornithine <-> L-Glutamate 5-semialdehyde + L-Glutamate | cytosol | 2.6.1.13 | k141_115_137 or k141_26_56 | -
Pyrroline-5-carboxylate reductase | 1-Pyrroline-5-carboxylate + 2 H+ + NADPH -> NADP+ + L-Proline | cytosol | 1.5.1.2 | k141_26_57 | -
Proline dehydrogenase | FAD + L-Proline -> 1-Pyrroline-5-carboxylate + FADH2 + H+ | cytosol | 1.5.-.-, 1.5.99.8 | k141_147_31 | -
Pyrroline-5-carboxylate reductase(nadh) | 1-Pyrroline-5-carboxylate + 2 H+ + NADH -> NAD+ + L-Proline | cytosol | 1.5.1.2, 1.5.99.8 | k141_26_57 | -
Proline dehydrogenase (q8) | L-Proline + Ubiquinone-8 -> 1-Pyrroline-5-carboxylate + H+ + Ubiquinol-8 | cytosol | - | k141_147_31 | -
Glutamate 5 semialdehyde dehydrogenase | L-Glutamate 5-phosphate + H+ + NADH -> L-Glutamate 5-semialdehyde + NAD+ + Phosphate | cytosol | 1.2.1.41 | k141_105_6 | -
Aminopeptidase (pro-gly) | H2O + L-Prolinylglycine -> Glycine + L-Proline | cytosol | - | k141_143_247 or k141_98_228 | -
Arginine decarboxylase | L-Arginine + H+ -> Agmatine + CO2 | periplasm | 4.1.1.19 | k141_9_64 | -
Carbamoyl-phosphate synthase (glutamine-hydrolysing) | 2 ATP + L-Glutamine + H2O + Bicarbonate -> 2 ADP + Carbamoyl phosphate + L-Glutamate + 2 H+ + Phosphate | cytosol | 6.3.5.5 | k141_154_52 or k141_72_16 or k141_72_17 or (k141_154_52 and k141_72_16) or (k141_72_16 and k141_72_17) | -
Ornithine carbamoyltransferase | Carbamoyl phosphate + Ornithine <-> L-Citrulline + H+ + Phosphate | cytosol | 2.1.3.3 | k141_105_7 | -
Argininosuccinate synthase | L-Aspartate + ATP + L-Citrulline -> AMP + N(omega)-(L-Arginino)succinate + H+ + Diphosphate | cytosol | 6.3.4.5 | k141_12_5 or k141_26_54 | -
Argininosuccinate lyase | N(omega)-(L-Arginino)succinate <-> L-Arginine + Fumarate | cytosol | 4.3.2.1 | k141_12_5 | -
Arginine decarboxylase | L-Arginine + H+ -> Agmatine + CO2 | cytosol | 4.1.1.19 | k141_9_64 | -
L Arginine pyruvate transaminase | L-Arginine + Pyruvate <-> 2-Oxoarginine + L-Alanine | cytosol | 2.6.1.84 | k141_99_21 | -
5-methylthioribose kinase | 5-Methylthio-D-ribose + ATP -> 5-Methylthio-5-deoxy-D-ribose 1-phosphate + ADP + H+ | cytosol | 2.7.1.100 | - | -
5-methylthioribose-1-phosphate isomerase | 5-Methylthio-5-deoxy-D-ribose 1-phosphate <-> 5-Methylthio-5-deoxy-D-ribulose 1-phosphate | cytosol | 5.3.1.23 | - | -
5-Methylthio-5-deoxy-D-ribulose 1-phosphate dehydratase | 5-Methylthio-5-deoxy-D-ribulose 1-phosphate -> 2,3-diketo-5-methylthio-1-phosphopentane + H2O | cytosol | 4.2.1.109 | - | -
Putrescine Transaminase | 2-Oxoglutarate + Putrescine -> 4-Aminobutanal + L-Glutamate | cytosol | 2.6.1.29, 2.6.1.82 | k141_61_50 | -
Aminobutyraldehyde dehydrogenase | 4-Aminobutanal + H2O + NAD+ -> 4-Aminobutanoate + 2 H+ + NADH | cytosol | 1.2.1.-, 1.2.1.19, 1.2.1.3 | k141_143_117 | -
4-aminobutyrate transaminase | 4-Aminobutanoate + 2-Oxoglutarate -> L-Glutamate + Succinic semialdehyde | cytosol | 2.6.1.19 | k141_115_137 or k141_61_50 | -
Succinate-semialdehyde dehydrogenase (NAD) | H2O + NAD+ + Succinic semialdehyde -> 2 H+ + NADH + Succinate | cytosol | 1.2.1.16, 1.2.1.24 | k141_143_117 | -
Succinate-semialdehyde dehydrogenase (NADP) | H2O + NADP+ + Succinic semialdehyde -> 2 H+ + NADPH + Succinate | cytosol | 1.2.1.16, 1.2.1.79 | k141_143_117 or k141_147_31 | -
L erythro 4 Hydroxyglutamate2 oxoglutarate aminotransferase | 2-Oxoglutarate + L erythro 4 Hydroxyglutamate -> 4 Hydroxy 2 oxoglutarate + L-Glutamate | cytosol | 2.6.1.23 | k141_72_157 or k141_81_49 or k141_99_21 | -
L hydroxyproline reductase  NAD | L 1 Pyrroline 3 hydroxy 5 carboxylate + 2 H+ + NADH -> Trans 4 Hydroxy L proline + NAD+ | cytosol | 1.5.1.12, 1.5.1.2 | k141_26_57 | -
L hydroxyproline reductase  NADP | L 1 Pyrroline 3 hydroxy 5 carboxylate + 2 H+ + NADPH <-> Trans 4 Hydroxy L proline + NADP+ | cytosol | 1.5.1.12, 1.5.1.2 | k141_26_57 | -
Trans-4-Hydroxy-L-proline:NAD+ 5-oxidoreductase Arginine and proline metabolism EC:1.5.1.2 | Trans 4 Hydroxy L proline + NAD+ <-> L 1 Pyrroline 3 hydroxy 5 carboxylate + 2 H+ + NADH | cytosol | 1.5.1.12, 1.5.1.2 | k141_147_31 or k141_26_57 | -
L-1-pyrroline-3-hydroxy-5-carboxylate dehydrogenase | L 1 Pyrroline 3 hydroxy 5 carboxylate + 2 H2O + NAD+ -> L erythro 4 Hydroxyglutamate + H+ + NADH | cytosol | 1.2.1.88, 1.5.1.12 | k141_147_31 | -
PY5CCR | L 1 Pyrroline 3 hydroxy 5 carboxylate + NADH + 2 H+ -> Trans 4 Hydroxy L proline + NAD+ | cytosol | - | k141_26_57 | -
PY5CCR2 | L 1 Pyrroline 3 hydroxy 5 carboxylate + NADPH + 2 H+ -> Trans 4 Hydroxy L proline + NADP+ | cytosol | - | k141_26_57 | -
PY5CDHE | L 1 Pyrroline 3 hydroxy 5 carboxylate + 2 H2O + NADP+ -> L erythro 4 Hydroxyglutamate + H+ + NADPH | cytosol | - | k141_147_31 | -

Subsystem: Arginine and proline metabolism